A KEGG organism pathway
Organism: Arthrobacter sp. EM1 (Prokaryotes > Bacteria > Actinomycetota > Arthrobacter)
Genes are placed on KEGG's reference pathway by orthology. The organism may not use every step.
Only part of this genome's gene assignments is listed here.

[Reactions]
L-Tyrosine => L-Tyrosyl-tRNA(Tyr). ATP + L-Tyrosine + tRNA(Tyr) <=> AMP + Diphosphate + L-Tyrosyl-tRNA(Tyr) (R02918, EC 6.1.1.1). Catalysed by tyrosyl-tRNA synthetase: tyrS (QI450_04635).
L-Arginine => L-Arginyl-tRNA(Arg). ATP + L-Arginine + tRNA(Arg) <=> AMP + Diphosphate + L-Arginyl-tRNA(Arg) (R03646, EC 6.1.1.19). Catalysed by arginyl-tRNA synthetase: argS (QI450_10725), argS (QI450_13315).
L-Asparaginyl-tRNA(Asn) => L-Aspartyl-tRNA(Asn). L-Asparaginyl-tRNA(Asn) + L-Glutamate + Orthophosphate + ADP <=> L-Aspartyl-tRNA(Asn) + L-Glutamine + ATP + H2O (R04212, EC 6.3.5.6). Catalysed by aspartyl-tRNA(Asn)/glutamyl-tRNA(Gln) amidotransferase subunit A: gatA (QI450_03700); aspartyl-tRNA(Asn)/glutamyl-tRNA(Gln) amidotransferase subunit B: gatB (QI450_03705); aspartyl-tRNA(Asn)/glutamyl-tRNA(Gln) amidotransferase subunit C: gatC (QI450_03695).
L-Cysteine => L-Cysteinyl-tRNA(Cys). ATP + L-Cysteine + tRNA(Cys) <=> AMP + Diphosphate + L-Cysteinyl-tRNA(Cys) (R03650, EC 6.1.1.16). Catalysed by cysteinyl-tRNA synthetase: cysS (QI450_01255).
Glutaminyl-tRNA => L-Glutamyl-tRNA(Gln). Glutaminyl-tRNA + L-Glutamate + Orthophosphate + ADP <=> L-Glutamyl-tRNA(Gln) + L-Glutamine + ATP + H2O (R03905, EC 6.3.5.7). Catalysed by aspartyl-tRNA(Asn)/glutamyl-tRNA(Gln) amidotransferase subunit A: gatA; aspartyl-tRNA(Asn)/glutamyl-tRNA(Gln) amidotransferase subunit B: gatB; aspartyl-tRNA(Asn)/glutamyl-tRNA(Gln) amidotransferase subunit C: gatC.
L-Histidine => L-Histidyl-tRNA(His). ATP + L-Histidine + tRNA(His) <=> AMP + Diphosphate + L-Histidyl-tRNA(His) (R03655, EC 6.1.1.21). Catalysed by histidyl-tRNA synthetase: hisS (QI450_08885).
L-Isoleucine => L-Isoleucyl-tRNA(Ile). ATP + L-Isoleucine + tRNA(Ile) <=> AMP + Diphosphate + L-Isoleucyl-tRNA(Ile) (R03656, EC 6.1.1.5). Catalysed by isoleucyl-tRNA synthetase: ileS (QI450_09565).
L-Leucine => L-Leucyl-tRNA. ATP + L-Leucine + tRNA(Leu) <=> AMP + Diphosphate + L-Leucyl-tRNA (R03657, EC 6.1.1.4). Catalysed by leucyl-tRNA synthetase: leuS (QI450_08630).
L-Lysine => L-Lysyl-tRNA. ATP + L-Lysine + tRNA(Lys) <=> AMP + Diphosphate + L-Lysyl-tRNA (R03658, EC 6.1.1.6). Catalysed by lysyl-tRNA synthetase, class II: lysS (QI450_17315).
L-Methionyl-tRNA + 10-Formyltetrahydrofolate <=> Tetrahydrofolate + N-Formylmethionyl-tRNA (R03940, EC 2.1.2.9). Catalysed by methionyl-tRNA formyltransferase: fmt (QI450_05470).
L-Phenylalanine => L-Phenylalanyl-tRNA(Phe). ATP + L-Phenylalanine + tRNA(Phe) <=> AMP + Diphosphate + L-Phenylalanyl-tRNA(Phe) (R03660, EC 6.1.1.20). Catalysed by phenylalanyl-tRNA synthetase alpha chain: pheS (QI450_04525); phenylalanyl-tRNA synthetase beta chain: pheT (QI450_04530).
L-Proline => L-Prolyl-tRNA(Pro). ATP + L-Proline + tRNA(Pro) <=> AMP + Diphosphate + L-Prolyl-tRNA(Pro) (R03661, EC 6.1.1.15). Catalysed by prolyl-tRNA synthetase: QI450_04085.
L-Serine => L-Seryl-tRNA(Ser). ATP + L-Serine + tRNA(Ser) <=> AMP + Diphosphate + L-Seryl-tRNA(Ser) (R03662, EC 6.1.1.11). Catalysed by seryl-tRNA synthetase: serS (QI450_17205).
L-Threonine => L-Threonyl-tRNA(Thr). ATP + L-Threonine + tRNA(Thr) <=> AMP + Diphosphate + L-Threonyl-tRNA(Thr) (R03663, EC 6.1.1.3). Catalysed by threonyl-tRNA synthetase: thrS (QI450_09000).
L-Tryptophan => L-Tryptophanyl-tRNA(Trp). ATP + L-Tryptophan + tRNA(Trp) <=> AMP + Diphosphate + L-Tryptophanyl-tRNA(Trp) (R03664, EC 6.1.1.2). Catalysed by tryptophanyl-tRNA synthetase: trpS (QI450_02815).
L-Valine => L-Valyl-tRNA(Val). ATP + L-Valine + tRNA(Val) <=> AMP + Diphosphate + L-Valyl-tRNA(Val) (R03665, EC 6.1.1.9). Catalysed by valyl-tRNA synthetase: valS (QI450_09585).
L-Aspartate => L-Aspartyl-tRNA(Asp). tRNA(Asp) + L-Aspartate + ATP <=> L-Aspartyl-tRNA(Asp) + Diphosphate + AMP (R05577, EC 6.1.1.12). Catalysed by aspartyl-tRNA synthetase: aspS (QI450_08875).
L-Glutamate => L-Glutamyl-tRNA(Glu). tRNA(Glu) + L-Glutamate + ATP <=> L-Glutamyl-tRNA(Glu) + Diphosphate + AMP (R05578, EC 6.1.1.17). Catalysed by glutamyl-tRNA synthetase: gltX (QI450_10195), gluQRS (QI450_15745).
L-Serine => L-Seryl-tRNA(Sec). ATP + L-Serine + tRNA(Sec) <=> AMP + Diphosphate + L-Seryl-tRNA(Sec) (R08218, EC 6.1.1.11). Catalysed by seryl-tRNA synthetase: serS.

This pathway is Aminoacyl-tRNA biosynthesis - Arthrobacter sp. EM1.
KEGG pathway arte00970
Class: Genetic Information Processing > Translation
